Histidine metabolism in Parabacteroides goldsteinii DSM 19448 WAL 12034
Subsystem of AGORA2 Parabacteroides goldsteinii DSM 19448 WAL 12034, a genome-scale metabolic model of Parabacteroides goldsteinii DSM 19448 WAL 12034, version 2.01. It holds 13 reactions and 12 genes.
Reactions are grouped by the subsystem they have in other AGORA2 strains.

1. ATP phosphoribosyltransferase, EC 2.4.2.17
   ATP + 5-Phospho-alpha-D-ribose 1-diphosphate -> Diphosphate + 1-(5-Phosphoribosyl)-ATP  (cytoplasm)
   Genes: HMPREF1535_RS18875
   MetaNetX MNXR68424

2. phosphoribosyl-ATP pyrophosphatase, EC 3.6.1.31
   H2O + 1-(5-Phosphoribosyl)-ATP -> H+ + Diphosphate + 1-(5-Phosphoribosyl)-AMP  (cytoplasm)
   Genes: HMPREF1535_RS02100 and HMPREF1535_RS02100
   MetaNetX MNXR4426

3. phosphoribosyl-AMP cyclohydrolase, EC 3.5.4.19
   H2O + 1-(5-Phosphoribosyl)-AMP -> 1-(5-Phosphoribosyl)-5-[(5-phosphoribosylamino)methylideneamino]imidazole-4-carboxamide  (cytoplasm)
   Genes: HMPREF1535_RS02100 and HMPREF1535_RS02100
   MetaNetX MNXR4424

4. 1-(5-phosphoribosyl)-5-[(5-phosphoribosylamino)methylideneamino)imidazole-4-carboxamide isomerase, EC 5.3.1.16
   1-(5-Phosphoribosyl)-5-[(5-phosphoribosylamino)methylideneamino]imidazole-4-carboxamide <-> 5-[(5-phospho-1-deoxyribulos-1-ylamino)methylideneamino]-1-(5-phosphoribosyl)imidazole-4-carboxamide  (cytoplasm)
   Genes: HMPREF1535_RS02110
   MetaNetX MNXR4439

5. Imidazole-glycerol-3-phosphate synthase, EC 2.4.2.-
   L-glutamine + 5-[(5-phospho-1-deoxyribulos-1-ylamino)methylideneamino]-1-(5-phosphoribosyl)imidazole-4-carboxamide -> 5-Amino-1-(5-Phospho-D-ribosyl)imidazole-4-carboxamide + D-erythro-1-(Imidazol-4-yl)glycerol 3-phosphate + L-glutamate + H+  (cytoplasm)
   Genes: HMPREF1535_RS02105 and HMPREF1535_RS02115
   MetaNetX MNXR31741

6. imidazoleglycerol-phosphate dehydratase, EC 4.2.1.19
   D-erythro-1-(Imidazol-4-yl)glycerol 3-phosphate -> H2O + 3-(Imidazol-4-yl)-2-oxopropyl phosphate  (cytoplasm)
   Genes: HMPREF1535_RS18860
   MetaNetX MNXR3090

7. Histidinol-phosphate aminotransferase (EC 2.6.1.9)
   2-Oxoglutarate + L-Histidinol phosphate <-> L-glutamate + 3-(Imidazol-4-yl)-2-oxopropyl phosphate  (cytoplasm)
   Genes: unknown gene and HMPREF1535_RS18865
   MetaNetX MNXR31722

8. histidinol-phosphatase, EC 3.1.3.15
   H2O + L-Histidinol phosphate -> L-Histidinol + phosphate  (cytoplasm)
   Genes: HMPREF1535_RS18860 or HMPREF1535_RS20135
   MetaNetX MNXR2969

9. L-histidinol:NAD+ oxidoreductase
   L-Histidinol + NAD+ <-> H+ + L-Histidinal + NADH  (cytoplasm)
   Genes: HMPREF1535_RS18870
   MetaNetX MNXR58251

10. L-histidinal:NAD+ oxidoreductase
   H2O + L-Histidinal + NAD+ -> 2 H+ + L-histidine + NADH  (cytoplasm)
   Genes: HMPREF1535_RS18870
   MetaNetX MNXR59227

11. Histidase, EC 4.3.1.3
   L-histidine -> Ammonium + Urocanate  (cytoplasm)
   Genes: HMPREF1535_RS04535
   MetaNetX MNXR83116

12. Urocanase, EC 4.2.1.49
   H2O + Urocanate -> 4-Imidazolone-5-propanoate  (cytoplasm)
   Genes: HMPREF1535_RS04555
   KEGG R02914; MetaNetX MNXR105150

13. Imidazolonepropionase, EC 3.5.2.7
   4-Imidazolone-5-propanoate + H2O -> N-Formimidoyl-L-glutamate + H+  (cytoplasm)
   Genes: HMPREF1535_RS04545
   Rhea 23663; KEGG R02288; MetaNetX MNXR100896